One subsystem of v4.1.2 (Halion1/dFBA-Y.lipo), a genome-scale metabolic model of Yarrowia lipolytica: 7 reactions.

- 1-phosphatidyl-1D-myo-inositol [endoplasmic reticulum membrane] <=> 1-phosphatidyl-1D-myo-inositol [cell envelope]. 1-phosphatidyl-1D-myo-inositol transport, ER membrane-cell envelope, no gene assigned. Collapsed lipid metabolism
- phosphatidylcholine [endoplasmic reticulum membrane] <=> phosphatidylcholine [cell envelope]. phosphatidylcholine transport, ER membrane-cell envelope, no gene assigned. Collapsed lipid metabolism
- phosphatidylethanolamine [endoplasmic reticulum membrane] <=> phosphatidylethanolamine [cell envelope]. phosphatidylethanolamine transport, ER membrane-cell envelope, no gene assigned. Collapsed lipid metabolism
- phosphatidyl-L-serine [endoplasmic reticulum membrane] <=> phosphatidyl-L-serine [cell envelope]. phosphatidyl-L-serine transport, ER membrane-cell envelope, no gene assigned. Collapsed lipid metabolism
- phosphatidate [cell envelope] <=> phosphatidate [endoplasmic reticulum membrane]. phosphatidate transport, cell envelope-ER membrane, no gene assigned. Collapsed lipid metabolism
- 1-phosphatidyl-1D-myo-inositol 4-phosphate [cell envelope] <=> 1-phosphatidyl-1D-myo-inositol 4-phosphate [endoplasmic reticulum membrane]. 1-phosphatidyl-1D-myo-inositol 4-phosphate transport, cell envelope-ER membrane, no gene assigned. Collapsed lipid metabolism
- 1-phosphatidyl-1D-myo-inositol 4,5-bisphosphate [cell envelope] <=> 1-phosphatidyl-1D-myo-inositol 4,5-bisphosphate [endoplasmic reticulum membrane]. 1-phosphatidyl-1D-myo-inositol 4,5-bisphosphate transport, cell envelope-ER membrane, no gene assigned. Collapsed lipid metabolism

Subsystem: Transport, ER membrane to cell envelope